One subsystem of AGORA2 Escherichia coli KTE224, a genome-scale metabolic model of Escherichia coli KTE224, version 2.01: 29 reactions and 61 genes.

- 2-(alpha-D-Mannosyl)-3-phosphoglycerate + H2O ⇌ H+ + 2(alpha-D-Mannosyl)-D-glycerate + phosphate in the cytosol. alpha-D-mannosyl-3-phosphoglycerate phosphohydrolase, encoded by WP_001313671.1.
- beta-D-Fructose 2-phosphate + H2O ⇌ D-Fructose + H+ + phosphate in the cytosol. D-Fructose 2-phosphate phosphatase, encoded by WP_001350296.1.
- ATP + D-Fructose → ADP + D-Fructose 6-phosphate + H+ in the cytosol. Hexokinase (D-Fructose:ATP) (EC 2.7.1.1, 2.7.1.4), no gene assigned.
- ADP + D-Fructose 6-phosphate ⇌ AMP + D-Fructose 1,6-bisphosphate + H+ in the cytosol. ADP:D-fructose-6-phosphate 1-phosphotransferase, encoded by WP_000196715.1 or WP_001361088.1 or A17M_RS00615 or WP_000350265.1 or A17M_RS04805.
- D-Mannitol 1-phosphate + NAD+ ⇌ D-Fructose 6-phosphate + H+ + NADH in the cytosol. mannitol-1-phosphate 5-dehydrogenase (EC 1.1.1.17), encoded by (WP_071526771.1 or WP_071525855.1 or A17M_RS01390 or WP_001350425.1) or (WP_071525855.1 or A17M_RS01390 or WP_001350425.1 or WP_071526771.1).
- D-Mannose 6-phosphate ⇌ D-Fructose 6-phosphate in the cytosol. Mannose-6-Phosphate Isomerase (EC 5.3.1.8), encoded by A17M_RS12045 or WP_001170643.1 or A17M_RS09545.
- NAD+ + D-Sorbitol 6-phosphate ⇌ D-Fructose 6-phosphate + H+ + NADH in the cytosol. sorbitol-6-phosphate dehydrogenase (EC 1.1.1.140), encoded by (A17M_RS06475 or A17M_RS22005 or WP_001195407.1) or (A17M_RS22005 or A17M_RS06475 or WP_001195407.1).
- ATP + D-Fructose → ADP + D-Fructose 1-phosphate + H+ in the cytosol. Ketohexokinase (EC 2.7.1.3), encoded by A17M_RS22270.
- D-Fructose 1-phosphate ⇌ Dihydroxyacetone phosphate + D-Glyceraldehyde in the cytosol. D-Fructose 1-Phosphate D-Glyceraldehyde-3-Phosphate-Lyase (EC 4.1.2.13), encoded by A17M_RS05365 or WP_000440772.1.
- L-Fuculose 1-phosphate ⇌ Dihydroxyacetone phosphate + (S)-lactaldehyde in the cytosol. L-fuculose 1-phosphate aldolase (EC 4.1.2.17), encoded by A17M_RS06000 or A17M_RS03740.
- L-Rhamnulose 1-phosphate ⇌ Dihydroxyacetone phosphate + (S)-lactaldehyde in the cytosol. Rhamnulose-1-phosphate aldolase (EC 4.1.2.19), encoded by WP_001179744.1 or A17M_RS22660.
- ATP + D-Glyceraldehyde → ADP + Glyceraldehyde 3-phosphate + H+ in the cytosol. Triokinase (EC 2.7.1.28), encoded by A17M_RS17545 or A17M_RS20135 or WP_001350199.1 or WP_000706582.1.
- D-glucose ⇌ D-Fructose in the cytosol. xylose isomerase (EC 5.3.1.5), encoded by (WP_001149592.1 or A17M_RS01535) or (WP_000789981.1 or A17M_RS21980).
- ATP + Erythritol ⇌ ADP + D-Erythritol 4-phosphate in the cytosol. ATP:erythritol 4-phosphotransferase, encoded by WP_000136804.1 or A17M_RS22545.
- beta-D-fructofuranose 2,6-bisphosphate(4-) + H2O → D-Fructose 6-phosphate + phosphate in the cytosol. Fructose-2, 6-Bisphosphate 2-Phosphatase (EC 3.1.3.46), encoded by A17M_RS22465 or A17M_RS22450 or A17M_RS22460 or A17M_RS17700.
- L-fucose ⇌ L-fuculose in the cytosol. L-fucose isomerase (EC 5.3.1.25), encoded by WP_000724161.1 or A17M_RS05990.
- ATP + L-fuculose → ADP + L-Fuculose 1-phosphate + H+ in the cytosol. L-fuculokinase (EC 2.7.1.51), encoded by (A17M_RS05985 or WP_001350149.1) or WP_001171700.1.
- ATP + L-fucose → ADP + L-Fucose 1-phosphate + H+ in the cytosol. Fucokinase (EC 2.7.1.52), encoded by WP_000091263.1 or A17M_RS08995.
- ATP + D-Mannose → ADP + H+ + D-Mannose 6-phosphate in the cytosol. Hexokinase (D-Mannose:ATP) (EC 2.7.1.1, 2.7.1.7), no gene assigned.
- D-Mannose 1-phosphate ⇌ D-Mannose 6-phosphate in the cytosol. Phosphomannomutase (EC 5.4.2.8), encoded by A17M_RS09550.
- GDP + H+ + D-Mannose 1-phosphate → GDP-alpha-D-mannose(2-) + phosphate in the cytosol. Mannose-1-Phosphate Guanylyltransferase (GDP) (EC 2.7.7.22), encoded by A17M_RS09545 or A17M_RS09545.
- GDP-alpha-D-mannose(2-) → GDP-4-dehydro-6-deoxy-alpha-D-mannose(2-) + H2O in the cytosol. GDP-D-Mannose Dehydratase (EC 4.2.1.47), encoded by WP_000048190.1 or A17M_RS09525.
- GDP-4-dehydro-6-deoxy-alpha-D-mannose(2-) + H+ + NADPH → GDP-L-fucose(2-) + NADP+ in the cytosol. GDP-L-Fucose Synthase (EC 1.1.1.271), encoded by A17M_RS09530.
- H2O + mannotriose (beta-1,4) ⇌ D-Galactose + Melibiose in the cytosol. Alpha-galactosidase (EC 3.2.1.22), encoded by A17M_RS21435.
- H2O + D-Mannitol 1-phosphate → D-Mannitol + phosphate in the cytosol. mannitol 1 phosphatase, encoded by A17M_RS15080.
- L-Rhamnose ⇌ L-Rhamnulose in the cytosol. L-rhamnose isomerase (EC 5.3.1.14), encoded by (A17M_RS22655 or WP_001350266.1) or (A17M_RS22655 or WP_001350266.1).
- ATP + L-Rhamnulose → ADP + H+ + L-Rhamnulose 1-phosphate in the cytosol. rhamnulokinase (EC 2.7.1.5), encoded by WP_000144110.1 or A17M_RS22650.
- H2O + NAD+ + Salicylaldehyde ⇌ 2 H+ + NADH + Salicylic acid, o-Hydroxybenzoic acid in the cytosol. salicylaldehyde:NAD+ oxidoreductase, encoded by WP_001289178.1 or A17M_RS02225 or WP_000799949.1.
- NADPH + L-Sorbose 1-phosphate ⇌ NADP+ + D-Sorbitol 6-phosphate in the cytosol. L-sorbose 1-phosphate reductase (EC 1.1.1.-), encoded by WP_000853185.1 or WP_000858555.1 or A17M_RS22030.

Genes: WP_000196715.1, WP_001361088.1, A17M_RS00615, WP_000350265.1, A17M_RS04805, WP_001313671.1, WP_001350296.1, WP_000136804.1, A17M_RS22545, A17M_RS05365, WP_000440772.1, A17M_RS22465, A17M_RS22450, A17M_RS22460, A17M_RS17700, WP_000724161.1, A17M_RS05990, A17M_RS05985, WP_001350149.1, WP_001171700.1, A17M_RS06000, A17M_RS03740, WP_000091263.1, A17M_RS08995, A17M_RS09530, WP_000048190.1, A17M_RS09525, A17M_RS22270, WP_071526771.1, WP_071525855.1, A17M_RS01390, WP_001350425.1, A17M_RS09545, A17M_RS12045, WP_001170643.1, A17M_RS21435, A17M_RS15080, A17M_RS09550, A17M_RS22655, WP_001350266.1, WP_000144110.1, A17M_RS22650, WP_001179744.1, A17M_RS22660, A17M_RS06475, A17M_RS22005, WP_001195407.1, WP_001289178.1, A17M_RS02225, WP_000799949.1, WP_000853185.1, WP_000858555.1, A17M_RS22030, A17M_RS17545, A17M_RS20135, WP_001350199.1, WP_000706582.1, WP_001149592.1, A17M_RS01535, WP_000789981.1, A17M_RS21980

Subsystem: Fructose and mannose metabolism